# D-Allulose Degradation (SMP0344292)

Organism: Brevundimonas bacteroides DSM 4726
Category: Metabolite Pathway / Metabolic
Propagated by homology from SMP0000845

## Description
D-allose can be used as source of carbon for E.coli. D-allose is imported into E.coli by D-allose ABC transporter without phosphorylation. Allose-6-phosphate isomerase and allulose-6-phosphate 3-epimerase catalyze the remaining reactions resulting in D-allulose 6 phosphate and Beta-D-fructofuranose 6-phosphate respectively. Once Beta D fructofuranose 6-phosphate is synthesized, it can be used in the glycolysis and pyruvatedehydrogenase pathway.